SRR9220605.asm1 (Gibbons-Lab/2021_microbiome_course_data): Reactions with no subsystem
Organism: an organism or community that the file does not name
51 reactions and 55 genes.

1. Aryl alcohol dehydrogenase (AALDH)
   NADH + Phenylacetaldehyde ⇌ NAD+ + Phenylethyl alcohol  (cytosol)
   Genes: k141_132_88

2. Acyl-CoA dehydrogenase (decanoyl-CoA) (ACOAD4), EC 1.3.99.3
   Decanoyl-CoA (n-C10:0CoA) + NAD+ → Trans-Dec-2-enoyl-CoA + H+ + NADH  (cytosol)
   Genes: k141_325_19
   MetaNetX MNXR95311

3. Acyl-CoA dehydrogenase (dodecanoyl-CoA) (ACOAD5)
   Dodecanoyl-CoA (n-C12:0CoA) + NAD+ → Trans-Dodec-2-enoyl-CoA + H+ + NADH  (cytosol)
   Genes: k141_325_19
   Rhea 45408, 45409; MetaNetX MNXR95313

4. Aconitase I (ACONTa_1)
   Citrate ⇌ Cis-Aconitate + H2O  (cytosol)
   Genes: k141_63_80

5. Aconitase II (ACONTb_1)
   Cis-Aconitate + H2O ⇌ Isocitrate  (cytosol)
   Genes: k141_63_80

6. Phosphoadenylyl selenate reductase  thioredoxin (ADSELR)
   3'-Phosphoadenylylselenate + Reduced thioredoxin → 2 H+ + Adenosine 3',5'-bisphosphate + Selenite + Oxidized thioredoxin  (cytosol)
   Genes: k141_324_142 or k141_330_103 or k141_393_72

7. Phosphomethylpyrimidine synthase (AHMMPS2)
   5-amino-1-(5-phospho-D-ribosyl)imidazole + S-Adenosyl-L-methionine → 4-Amino-2-methyl-5-phosphomethylpyrimidine + Carbon monoxide + 5'-Deoxyadenosine + Formate + H+ + L-Methionine  (cytosol)
   Genes: k141_158_11

8. 4-amino-5-hydroxymethyl-2-methylpyrimidine 5-phosphotransferase (ATP) (AHMMPDPT)
   4-Amino-2-methyl-5-phosphomethylpyrimidine + ATP → 2-Methyl-4-amino-5-hydroxymethylpyrimidine diphosphate + ADP + H+  (cytosol)

9. Biomass reaction (Growth)
   0.000223 10-Formyltetrahydrofolate + 0.513689 L-Alanine + 0.000223 S-Adenosyl-L-methionine + 0.295792 L-Arginine + 0.241055 L-Asparagine + 0.241055 L-Aspartate + 54.1248 ATP + 0.005205 Calcium + 0.005205 Chloride + 0.000576 CoA + 0.0001 Co2+ + 0.133508 CTP + 0.000709 Copper + 0.09158 L-Cysteine + 0.026166 DATP + 0.027017 DCTP + 0.027017 DGTP + 0.026166 DTTP + 0.000223 FAD + 0.006715 Fe2+ + 0.007808 Iron (Fe3+) + 0.26316 L-Glutamine + 0.26316 L-Glutamate + 0.612638 Glycine + 0.215096 GTP + 48.6015 H2O + 0.094738 L-Histidine + 0.290529 L-Isoleucine + 0.195193 Potassium + 0.450531 L-Leucine + 0.343161 L-Lysine + 0.153686 L-Methionine + 0.008675 Magnesium + 0.000223 5,10-Methylenetetrahydrofolate + 0.000691 Manganese + 0.0001 Menaquinol 8 + 0.001831 NAD+ + 0.000447 NADP+ + 0.185265 L-Phenylalanine + 0.221055 L-Proline + 0.000223 Pyridoxal 5'-phosphate + 0.000223 Riboflavin C17H20N4O6 + 0.215792 L-Serine + 0.004338 Sulfate + 0.000223 5,6,7,8-Tetrahydrofolate + 0.000223 Thiamine diphosphate + 0.253687 L-Threonine + 0.056843 L-Tryptophan + 0.137896 L-Tyrosine + 0.1 Undecaprenyl-diphospho-N-acetylmuramoyl-(N-acetylglucosamine)-L-ala-D-glu-meso-2,6-diaminopimeloyl-D-ala-D-ala + 0.144104 UTP + 0.423162 L-Valine + 0.000341 Zinc → 53.95 ADP + 53.95 H+ + 53.9457 Phosphate + 0.773903 Diphosphate  (cytosol)

10. Phosphoribosylaminoimidazole carboxylase (AIRCra)
   5-amino-1-(5-phospho-D-ribosyl)imidazole + ATP + CO2 + H2O → 5-Carboxyamino-1-(5-phospho-D-ribosyl)imidazole + ADP + 2 H+ + Phosphate  (cytosol)
   Genes: k141_324_149

11. Phosphoribosylaminoimidazole carboxymutase (AIRCrb)
   5-Carboxyamino-1-(5-phospho-D-ribosyl)imidazole → 5-amino-1-(5-phospho-D-ribosyl)imidazole-4-carboxylate  (cytosol)
   Genes: k141_324_150

12. Anthranilate synthase (NH3) (ANSN)
   Chorismate + Ammonia → Anthranilate + H2O + Pyruvate  (cytosol)
   Genes: k141_211_32 and k141_259_72

13. Pyruvate acetaldehydetransferase (decarboxylating) (ACLSa_1)
   2 H+ + Pyruvate + Thiamine diphosphate → 2-(alpha-Hydroxyethyl)thiamine diphosphate + CO2  (cytosol)
   Genes: k141_324_213 and k141_63_121 and k141_80_4

14. 2-aceto-2-hydroxybutanoate synthase (ACHBS2)
   2-(alpha-Hydroxyethyl)thiamine diphosphate + 2-Oxobutanoate → (S)-2-Aceto-2-hydroxybutanoate + H+ + Thiamine diphosphate  (cytosol)
   Genes: k141_324_213 and k141_63_121 and k141_80_4

15. PDC
   2-(alpha-Hydroxyethyl)thiamine diphosphate ⇌ Acetaldehyde + Thiamine diphosphate  (cytosol)
   Genes: k141_53_51

16. Acetolactate synthase (ACLSb_1)
   2-(alpha-Hydroxyethyl)thiamine diphosphate + Pyruvate → (S)-2-Acetolactate + H+ + Thiamine diphosphate  (cytosol)
   Genes: k141_324_213 and k141_63_121 and k141_80_4

17. L-alanine dehydrogenase (ALAD_L2)
   2 H+ + NADH + Ammonia + Pyruvate → L-Alanine + H2O + NAD+  (cytosol)
   Genes: k141_303_80

18. Arginine deiminase (ARGDI_1)
   L-Arginine + H2O → L-Citrulline + H+ + Ammonia  (cytosol)
   Genes: k141_141_18

19. L-asparaginase (ASNN_1)
   L-Asparagine + H2O → L-Aspartate + H+ + Ammonia  (cytosol)
   Genes: k141_371_53

20. L-aspartate oxidase (deaminating; oxaloacetate) (ASPO5_2)
   L-Aspartate + H2O + O2 → Hydrogen peroxide + H+ + Ammonia + Oxaloacetate  (cytosol)
   Genes: k141_330_97

21. Catalase  periplasm (CATpp)
   2 Hydrogen peroxide → 2 H2O + O2  (periplasm)
   Genes: k141_53_751

22. Carbamate kinase (CBMK4)
   ATP + CO2 + Ammonia → ADP + Carbamoyl phosphate + H+  (cytosol)
   Genes: k141_141_17

23. CTP synthase (NH3) (CTPS1_2)
   ATP + Ammonia + UTP → ADP + CTP + H+ + Phosphate  (cytosol)
   Genes: k141_93_123

24. Cyanate aminohydrolase (CYNTAH_1)
   Cyanate + 2 H+ + Bicarbonate → 2 CO2 + Ammonia  (cytosol)

25. Cysteine lyase (nadph) (CYSLY3)
   L-Cysteine + H+ + NADPH → L-Alanine + Hydrogen sulfide + NADP+  (cytosol)
   Genes: k141_330_63
   MetaNetX MNXR97005

26. Dihydromonapterin reductase (DHMPTRx)
   Dihydromonapterin + H+ + NADH → NAD+ + Tetrahydromonapterin  (cytosol)
   Genes: k141_324_184

27. Diaminohydroxyphosphoribosylaminopyrimidine deaminase (DHPPDA_2)
   2 5 Diamino 6 hydroxy 4 5 phosphoribosylamino pyrimidine + H2O → 5-Amino-6-(5'-phosphoribosylamino)uracil + Ammonia  (cytosol)
   Genes: k141_324_14

28. FGFT
   N2-Formyl-N1-(5-phospho-D-ribosyl)glycinamide + 2 H+ + 5,6,7,8-Tetrahydrofolate → N1-(5-Phospho-D-ribosyl)glycinamide + H2O + 5,10-Methenyltetrahydrofolate  (cytosol)
   Genes: k141_132_293 or k141_330_13

29. Flavodoxin reductase (NADPH) (FLDR), EC 1.19.1.1
   Flavodoxin (oxidized) - obsolete + H+ + NADPH → Flavodoxin (reduced) - obsolete + NADP+  (cytosol)
   Genes: (k141_191_33 and k141_390_5) or (k141_191_33 and k141_93_228)
   KEGG R11485; MetaNetX MNXR99598

30. Fumarate reductase NADH (FRDx)
   Fumarate + H+ + NADH → NAD+ + Succinate  (cytosol)
   Genes: k141_53_453

31. Glutamine synthetase (GLNS_1)
   ATP + L-Glutamate + Ammonia → ADP + L-Glutamine + Phosphate  (cytosol)
   Genes: k141_191_91

32. Glutamyl tRNA synthetase (GLUTRS_2)
   ATP + L-Glutamate + TRNA (Glu) → AMP + L-Glutamyl-tRNA(Glu) + Diphosphate  (cytosol)
   Genes: k141_53_43

33. Carboxylic acid dissociation (H2CO3D2)
   H+ + Bicarbonate ⇌ Carbonic acid  (cytosol)
   Genes: none (spontaneous)
   MetaNetX MNXR138494

34. Histidinol dehydrogenase (HISTDa_1)
   L-Histidinol + NAD+ → 2 H+ + L-Histidinal + NADH  (cytosol)
   Genes: k141_53_415

35. Histidinal dehydrogenase (HISTDb_1)
   H2O + L-Histidinal + NAD+ → H+ + L-Histidine + NADH  (cytosol)
   Genes: k141_53_415

36. Hydroxymethylbilane synthase (HMBS_1)
   H2O + 4 Porphobilinogen → 4 H+ + Hydroxymethylbilane + 4 Ammonia  (cytosol)
   Genes: k141_393_56

37. Malolactic enzyme (MALLAC)
   H+ + L-Malate → CO2 + L-Lactate  (cytosol)
   Genes: k141_132_93

38. 2C-methyl-D-erythritol 2,4 cyclodiphosphate dehydratase (FRDX) (MECDPDH3_syn)
   2-C-methyl-D-erythritol 2,4-cyclodiphosphate + 2 Reduced ferredoxin + H+ → 2 Oxidized ferredoxin + 1-hydroxy-2-methyl-2-(E)-butenyl 4-diphosphate + H2O  (cytosol)
   Genes: k141_330_41

39. NADH peroxidase (NADHPO), EC 1.11.1.1
   Hydrogen peroxide + H+ + NADH → 2 H2O + NAD+  (cytosol)
   Genes: k141_211_36 or (k141_390_58 and k141_390_59)
   Rhea 18509, 18510; KEGG R00090; MetaNetX MNXR101879

40. NADH oxidase (NOX), EC 1.6.3.1, 1.6.3.3
   H+ + NADH + O2 → Hydrogen peroxide + NAD+  (cytosol)
   Genes: k141_211_36 or k141_390_58
   Rhea 11264, 11265; KEGG R07171; MetaNetX MNXR102010

41. Phosphonate hydrogenase (periplasm) (PPTHpp)
   H2O + Phosphonate → Hydrogen + Phosphate  (periplasm)
   Rhea 29451, 29452; MetaNetX MNXR103149

42. Prenyl transferase (PREN)
   Farnesyl diphosphate + 4 Isopentenyl diphosphate → All-trans-Heptaprenyl diphosphate + 4 Diphosphate  (cytosol)
   Genes: k141_260_86

43. L-threonine deaminase (THRD_L_1)
   L-Threonine → 2-Oxobutanoate + H+ + Ammonia  (cytosol)
   Genes: k141_80_8

44. Thymidine kinase GTPThymidine (TMDK2)
   GTP + Thymidine → DTMP + GDP + H+  (cytosol)
   Genes: k141_259_42

45. Tryptophan synthase (TRPS3_1)
   C'-(3-Indolyl)-glycerol 3-phosphate → Glyceraldehyde 3-phosphate + Indole  (cytosol)
   Genes: k141_259_68 and k141_259_69

46. Tryptophan synthase (TRPS2_1)
   Indole + L-Serine ⇌ H2O + L-Tryptophan  (cytosol)
   Genes: k141_259_68 and k141_259_69

47. Urease (UREA_1)
   H2O + Urea → CO2 + 2 Ammonia  (cytosol)
   Genes: k141_342_34 and k141_342_35 and k141_342_36 and k141_342_37 and k141_342_39 and k141_342_40

48. Phosphoadenylyl selenate reductase  glutaredoxin (ADSELR2)
   3'-Phosphoadenylylselenate + Glutaredoxin (reduced) → Glutaredoxin (oxidized) + 2 H+ + Adenosine 3',5'-bisphosphate + Selenite  (cytosol)
   Genes: k141_393_80

49. Glutaredoxin reductase (GRXR), EC 1.8.4.2
   Glutaredoxin (oxidized) + 2 Reduced glutathione → Glutaredoxin (reduced) + Oxidized glutathione  (cytosol)
   Genes: k141_153_13 or k141_303_22 or k141_393_80
   MetaNetX MNXR100431

50. Glycine oxidoreductase (NADH) (GOR1)
   Glyoxylate + 2 H+ + NADH + Ammonia → Glycine + H2O + NAD+  (cytosol)
   Genes: k141_303_80

51. Glycine oxidase (GOX)
   Glycine + H2O + O2 → Glyoxylate + Hydrogen peroxide + H+ + Ammonia  (cytosol)
   Genes: k141_158_15

Genes: k141_132_88, k141_324_213, k141_63_121, k141_80_4, k141_325_19, k141_63_80, k141_324_142, k141_330_103, k141_393_72, k141_393_80, k141_158_11, k141_324_149, k141_324_150, k141_303_80, k141_211_32, k141_259_72, k141_141_18, k141_371_53, k141_330_97, k141_53_751, k141_141_17, k141_93_123, k141_330_63, k141_324_184, k141_324_14, k141_132_293, k141_330_13, k141_191_33, k141_390_5, k141_93_228, k141_53_453, k141_191_91, k141_53_43, k141_158_15, k141_153_13, k141_303_22, k141_53_415, k141_393_56, k141_132_93, k141_330_41, k141_211_36, k141_390_58, k141_390_59, k141_53_51, k141_260_86, k141_80_8, k141_259_42, k141_259_68, k141_259_69, k141_342_34, k141_342_35, k141_342_36, k141_342_37, k141_342_39, k141_342_40